Model Exported from COBRA Toolbox (emilpaulitz/PCM): MetaCyc:chorismate biosynthesis from 3-dehydroquinate
Organism: an organism or community that the file does not name
5 reactions and 2 genes.

1. 3-dehydroquinate hydro-lyase (R03084), EC 4.2.1.10
   3-Dehydroquinate ⇌ H2O, water + 3-Dehydroshikimate  (chloroplast)

2. shikimate:NADP+ 3-oxidoreductase (R02413), EC 1.1.1.25, 1.1.1.282
   NADPH + H+, proton + 3-Dehydroshikimate → NADP+ + Shikimate  (chloroplast)

3. SA kinase (SAK_h), EC 2.7.1.71
   Adenosine 5-triphosphate + Shikimate → Adenosine 5-diphosphate + H+, proton + Shikimate 3-phosphate  (chloroplast)

4. phosphoenolpyruvate:3-phosphoshikimate 5-O-(1-carboxyvinyl)-transferase (R03460), EC 2.5.1.19
   Phosphoenolpyruvate + Shikimate 3-phosphate ⇌ Orthophosphate + 5-Enolpyruvyl-shikimate-3-phosphate  (chloroplast)

5. 5-O-(1-Carboxyvinyl)-3-phosphoshikimate phosphate-lyase (chorismate-forming) (R01714), EC 4.2.3.5
   5-Enolpyruvyl-shikimate-3-phosphate → Orthophosphate + Chorismate  (chloroplast)
   Genes: LOC109832817 or LOC109832832

Genes: LOC109832817, LOC109832832